Lysine degradation in Methanocella conradii (strain DSM 24694 / JCM 17849 / CGMCC 1.5162 / HZ254)
Subsystem of Path2Models BMID000000141674, a genome-scale metabolic model of Methanocella conradii (strain DSM 24694 / JCM 17849 / CGMCC 1.5162 / HZ254). It holds 2 reactions and 2 genes.
The model assigns no subsystems; reactions are grouped by the KEGG pathway of their KEGG reaction, so a group may be only a fragment of its pathway. Arrows are two-way because the pipeline did not curate directions.

1. Acetyl-CoA:acetyl-CoA C-acetyltransferase, EC 2.3.1.16, 2.3.1.9
   CoA + acetoacetyl-CoA(4-) <=> 2 acetyl-CoA(4-)  (intracellular)
   Genes: MTC_RS12205 [Mtc_2447]

2. L-2-aminoadipate:2-oxoglutarate aminotransferase, EC 2.6.1.39
   2-oxoglutarate + L-2-aminoadipate <=> 2-oxoadipate(2-) + L-glutamate  (intracellular)
   Genes: MTC_RS10780 [Mtc_2158]